One subsystem of SRR9275369.asm1 (Gibbons-Lab/2021_microbiome_course_data), a genome-scale metabolic model of an organism or community that the file does not name: 4 reactions and 2 genes.
The model file names no subsystems; reactions are grouped by the subsystem or pathway that their identifiers have in BiGG, VMH, KEGG or MetaCyc, so a group may be only a fragment of its pathway.

1. Alpha-glucuronidase, de-branching xylan
   H2O + Xylan (4 backbone units, 1 glcur side chain) <-> D-Glucuronate + Xylotetraose  (cytosol)

2. Exo-xylosidase
   3 H2O + Xylotetraose <-> 4 D-Xylose  (cytosol)
   Genes: k141_44_10 or k141_44_4

3. Exo-xylosidase
   2 H2O + Xylotriose <-> 3 D-Xylose  (cytosol)
   Genes: k141_44_10 or k141_44_4

4. Exo-xylosidase
   H2O + Xylobiose <-> 2 D-Xylose  (cytosol)
   Genes: k141_44_10 or k141_44_4

Genes: k141_44_10, k141_44_4

Subsystem: Xylan Metabolism